consensus_com (YunliEricHsieh/IMIC): Reactions with no subsystem (part 130 of 162)
Organism: an organism or community that the file does not name
46886 reactions and 11786 genes.

36825. MNXR192017_c11
   MNXM1106065 → MNXM1105855  (cytosol_11)
   Genes: HRD57_01555

36826. MNXR192017_c11_r
   MNXM1105855 → MNXM1106065  (cytosol_11)
   Genes: HRD57_01555

36827. MNXR192018_c11
   MNXM1106065 → MNXM1105858  (cytosol_11)
   Genes: HRD57_05365 or HRD57_00175

36828. MNXR145962_c11_r
   MNXM1105858 → MNXM1106068  (cytosol_11)

36829. MNXR145962_c11
   MNXM1106068 → MNXM1105858  (cytosol_11)

36830. MNXR136808_c11
   MNXM1106068 → MNXM1105856  (cytosol_11)

36831. MNXR191107_c11_r
   MNXM1105856 → MNXM1105858  (cytosol_11)
   Genes: HRD57_03145

36832. MNXR136808_c11_r
   MNXM1105856 → MNXM1106068  (cytosol_11)

36833. rxn90051_c11
   H2O + 4 MNXM3 + 4 MNXM1106068 → 4 MNXM40333 + 4 MNXM11 + MNXM6281  (cytosol_11)
   Genes: HRD57_06585

36834. MNXR101937_c11_r
   MNXM40333 + MNXM394 → MNXM3 + MNXM152  (cytosol_11)
   Genes: HRD57_12125

36835. MNXR96485_c11
   H2O + 2 MNXM3 + MNXM60 + MNXM37 → 2 MNXM1 + 2 MNXM40333 + MNXM9 + MNXM741173 + MNXM138  (cytosol_11)
   Genes: HRD57_05105 or HRD57_05750 or (HRD57_05745 and HRD57_05750)

36836. MNXR96118_c11_r
   MNXM40333 + MNXM344 → MNXM3 + MNXM436  (cytosol_11)
   Genes: HRD57_12125

36837. MNXR155567_c11
   MNXM3 + MNXM1092762 → MNXM1 + MNXM40333 + MNXM1094071  (cytosol_11)
   Genes: HRD57_06105

36838. MNXR160224_c11
   H2O + MNXM1094071 → MNXM9 + MNXM1092762  (cytosol_11)

36839. MNXR162398_c11
   MNXM9 + MNXM1104535 → MNXM727276 + MNXM1093259  (cytosol_11)
   Genes: HRD57_04545

36840. MNXR135216_c11_r
   MNXM727276 + MNXM738205 → MNXM1105985 + MNXM1277  (cytosol_11)
   Genes: HRD57_06435

36841. MNXR135216_c11
   MNXM1105985 + MNXM1277 → MNXM727276 + MNXM738205  (cytosol_11)
   Genes: HRD57_06435

36842. MNXR153366_c11_r
   MNXM727276 + MNXM730790 → MNXM1104535 + MNXM1277  (cytosol_11)
   Genes: HRD57_06435

36843. MNXR190204_c11
   MNXM1104535 + MNXM1277 → MNXM727276 + MNXM730792  (cytosol_11)
   Genes: HRD57_06435

36844. MNXR111474_c11_r
   MNXM727276 + MNXM731117 → MNXM1104266 + MNXM738499  (cytosol_11)
   Genes: HRD57_09705 or HRD57_09020

36845. MNXR111478_c11_r
   MNXM727276 + MNXM731112 → MNXM1104266 + MNXM738494  (cytosol_11)
   Genes: HRD57_09705 or HRD57_09020

36846. MNXR111482_c11_r
   MNXM727276 + MNXM731107 → MNXM1104266 + MNXM731086  (cytosol_11)
   Genes: HRD57_09705 or HRD57_09020

36847. MNXR111520_c11_r
   MNXM727276 + MNXM91783 → MNXM1104266 + MNXM1104405  (cytosol_11)
   Genes: HRD57_09705 or HRD57_09020

36848. MNXR111536_c11_r
   MNXM727276 + MNXM739237 → MNXM1104266 + MNXM1106061  (cytosol_11)
   Genes: HRD57_09705 or HRD57_09020

36849. MNXR153366_c11
   MNXM1104535 + MNXM1277 → MNXM727276 + MNXM730790  (cytosol_11)
   Genes: HRD57_06435

36850. MNXR100066_c11
   MNXM8 + MNXM1277 → MNXM1 + MNXM10 + MNXM1024  (cytosol_11)
   Genes: HRD57_06430

36851. MNXR153363_c11
   MNXM1104531 + MNXM1277 → MNXM727276 + MNXM740145  (cytosol_11)
   Genes: HRD57_06435

36852. MNXR146171_c11
   MNXM9 + MNXM625 → MNXM168 + MNXM1108138  (cytosol_11)
   Genes: HRD57_00805 or HRD57_00810

36853. MNXR150189_c11
   MNXM1108138 + MNXM1993 → MNXM9 + MNXM6122  (cytosol_11)
   Genes: HRD57_00770

36854. MNXR111793_c11
   MNXM3 + MNXM6122 → MNXM40333 + MNXM38120  (cytosol_11)
   Genes: HRD57_11560

36855. MNXR101938_c11_r
   MNXM40333 + MNXM452 → MNXM3 + MNXM572  (cytosol_11)
   Genes: HRD57_12125

36856. MNXR97092_c11
   MNXM2902 + MNXM3 → MNXM1 + MNXM40333 + MNXM737414  (cytosol_11)

36857. MNXR101939_c11_r
   MNXM40333 + MNXM360 → MNXM3 + MNXM411  (cytosol_11)
   Genes: HRD57_12125

36858. MNXR97094_c11
   MNXM3132 + MNXM3 → MNXM1 + MNXM40333 + MNXM731668  (cytosol_11)

36859. MNXR101940_c11_r
   MNXM40333 + MNXM286 → MNXM3 + MNXM735047  (cytosol_11)
   Genes: HRD57_12125

36860. MNXR97098_c11
   MNXM4217 + MNXM3 → MNXM1 + MNXM40333 + MNXM737489  (cytosol_11)

36861. MNXR189751_c11_r
   MNXM40333 + MNXM1103428 → MNXM3 + MNXM1104559  (cytosol_11)
   Genes: HRD57_12125

36862. MNXR97213_c11
   MNXM3 + MNXM1627 → MNXM1 + MNXM40333 + MNXM90136  (cytosol_11)

36863. MNXR188878_c11_r
   MNXM40333 + MNXM9 + MNXM1104774 → MNXM3 + MNXM727276 + MNXM25  (cytosol_11)

36864. MNXR104382_c11_r
   MNXM25 + MNXM123 → MNXM124865 + MNXM820  (cytosol_11)
   Genes: HRD57_01980

36865. MNXR104380_c11
   MNXM738068 + MNXM820 → MNXM1 + MNXM25 + MNXM319  (cytosol_11)
   Genes: HRD57_01980

36866. MNXR96469_c11
   H2O + MNXM319 → MNXM23 + MNXM729302 + MNXM123  (cytosol_11)
   Genes: HRD57_01980 or HRD57_09005

36867. MNXR112153_c11
   MNXM123 → MNXM1 + MNXM124865 + MNXM1454  (cytosol_11)
   Genes: HRD57_01980

36868. MNXR112157_c11
   H2O + MNXM1454 → MNXM159 + MNXM729302  (cytosol_11)
   Genes: HRD57_01980

36869. MNXR152179_c11
   MNXM3 + MNXM729302 + MNXM739669 → MNXM1 + MNXM40333 + MNXM9 + MNXM88508  (cytosol_11)
   Genes: HRD57_01035

36870. MNXR105160_c11_r
   MNXM40333 + MNXM572 → MNXM3 + MNXM234  (cytosol_11)
   Genes: HRD57_08430

36871. MNXR105160_c11
   MNXM3 + MNXM234 → MNXM40333 + MNXM572  (cytosol_11)
   Genes: HRD57_08430

36872. MNXR108581_c11_r
   MNXM40333 + MNXM4296 → MNXM1 + MNXM3 + MNXM1137660  (cytosol_11)
   Genes: HRD57_11220

36873. MNXR153326_c11
   MNXM3 + MNXM736654 → MNXM40333 + MNXM436  (cytosol_11)

36874. MNXR147576_c11_r
   MNXM40333 + MNXM1107828 → MNXM3 + MNXM738571  (cytosol_11)
   Genes: HRD57_06105

36875. MNXR153330_c11
   MNXM3 + MNXM647 → MNXM1 + MNXM40333 + MNXM736654  (cytosol_11)
   Genes: HRD57_08310 or HRD57_01895

36876. MNXR97361_c11
   MNXM3 + MNXM460 → MNXM1 + MNXM40333 + MNXM77  (cytosol_11)
   Genes: HRD57_09240

36877. MNXR95764_c11
   H2O + MNXM77 → MNXM9 + MNXM460  (cytosol_11)
   Genes: HRD57_06195

36878. MNXR97364_c11
   MNXM73 + MNXM460 → MNXM23 + MNXM77  (cytosol_11)
   Genes: (HRD57_09555 and HRD57_11080) or (HRD57_11075 and HRD57_11080) or (HRD57_08350 and HRD57_09550 and HRD57_09555 and HRD57_08345)

36879. MNXR191073_c11_r
   MNXM435 + MNXM77 → MNXM1104787  (cytosol_11)
   Genes: HRD57_03830

36880. MNXR150328_c11
   H2O + MNXM1104787 → MNXM9 + MNXM1105810  (cytosol_11)
   Genes: HRD57_01150

36881. MNXR146175_c11
   MNXM9 + MNXM1103400 → MNXM733114 + MNXM1103205  (cytosol_11)
   Genes: HRD57_00805 or HRD57_00810

36882. MNXR146175_c11_r
   MNXM733114 + MNXM1103205 → MNXM9 + MNXM1103400  (cytosol_11)
   Genes: HRD57_00805 or HRD57_00810

36883. MNXR145108_c11
   H2O + MNXM1103400 → MNXM1108051 + MNXM733114  (cytosol_11)
   Genes: HRD57_08045

36884. MNXR146176_c11_r
   MNXM1108138 + MNXM733114 → MNXM9 + MNXM647  (cytosol_11)
   Genes: HRD57_00805 or HRD57_00810

36885. MNXR146176_c11
   MNXM9 + MNXM647 → MNXM1108138 + MNXM733114  (cytosol_11)
   Genes: HRD57_00805 or HRD57_00810

36886. MNXR153408_c11_r
   MNXM158 + MNXM1108138 → MNXM9 + MNXM492  (cytosol_11)
   Genes: HRD57_00770 or HRD57_00805

36887. MNXR132656_c11
   MNXM9 + MNXM1103335 → MNXM732487 + MNXM1103205  (cytosol_11)
   Genes: HRD57_00805 or HRD57_00810

36888. MNXR132656_c11_r
   MNXM732487 + MNXM1103205 → MNXM9 + MNXM1103335  (cytosol_11)
   Genes: HRD57_00805 or HRD57_00810

36889. MNXR146182_c11
   MNXM9 + MNXM935 → MNXM1108138 + MNXM732487  (cytosol_11)
   Genes: HRD57_00805 or HRD57_00810

36890. MNXR146182_c11_r
   MNXM1108138 + MNXM732487 → MNXM9 + MNXM935  (cytosol_11)
   Genes: HRD57_00805 or HRD57_00810

36891. MNXR97464_c11
   MNXM3 + MNXM935 → MNXM1 + MNXM40333 + MNXM1922  (cytosol_11)
   Genes: HRD57_01895

36892. MNXR102031_c11
   H2O + MNXM1922 → MNXM9 + MNXM935  (cytosol_11)

36893. MNXR146568_c11
   MNXM9 + MNXM420 → MNXM386 + MNXM1108138  (cytosol_11)
   Genes: HRD57_00770

36894. MNXR146568_c11_r
   MNXM386 + MNXM1108138 → MNXM9 + MNXM420  (cytosol_11)
   Genes: HRD57_00770

36895. MNXR189506_c11
   MNXM1103553 + MNXM420 → MNXM1 + MNXM1103285 + MNXM257  (cytosol_11)
   Genes: HRD57_11560

36896. MNXR188678_c11
   MNXM9 + MNXM1101283 → MNXM1 + MNXM216 + MNXM1103205  (cytosol_11)
   Genes: HRD57_00810

36897. MNXR189834_c11_r
   MNXM1103205 + MNXM1102325 → MNXM9 + MNXM733458  (cytosol_11)
   Genes: HRD57_00810

36898. MNXR189834_c11
   MNXM9 + MNXM733458 → MNXM1103205 + MNXM1102325  (cytosol_11)
   Genes: HRD57_00810

36899. MNXR188726_c11
   MNXM9 + MNXM1103769 → MNXM174 + MNXM1103205  (cytosol_11)
   Genes: HRD57_00810

36900. MNXR107431_c11
   MNXM9 + MNXM730841 → MNXM1 + MNXM1103205 + MNXM1094080  (cytosol_11)
   Genes: HRD57_00770

36901. MNXR151509_c11
   MNXM9 + MNXM725905 → MNXM1106068 + MNXM727744  (cytosol_11)
   Genes: HRD57_06580

36902. MNXR136341_c11_r
   MNXM1106068 + MNXM18182 → MNXM9 + MNXM8348  (cytosol_11)
   Genes: HRD57_06580

36903. MNXR136341_c11
   MNXM9 + MNXM8348 → MNXM1106068 + MNXM18182  (cytosol_11)
   Genes: HRD57_06580

36904. MNXR173477_c11
   MNXM9 + MNXM737240 → MNXM1106068 + MNXM727744  (cytosol_11)
   Genes: HRD57_06580

36905. MNXR191943_c11
   MNXM9 + MNXM8 + MNXM739946 → MNXM1 + MNXM10 + MNXM1108073  (cytosol_11)

36906. MNXR190121_c11_r
   MNXM9 + MNXM1106047 → H2O + MNXM73 + MNXM1105881  (cytosol_11)

36907. MNXR190121_c11
   H2O + MNXM73 + MNXM1105881 → MNXM9 + MNXM1106047  (cytosol_11)

36908. MNXR103226_c11_r
   MNXM9 + MNXM1365 → MNXM73 + MNXM1265  (cytosol_11)
   Genes: HRD57_05820

36909. MNXR103332_c11_r
   MNXM9 + MNXM142 → H2O + MNXM1492  (cytosol_11)
   Genes: HRD57_12030

36910. MNXR103332_c11
   H2O + MNXM1492 → MNXM9 + MNXM142  (cytosol_11)
   Genes: HRD57_12030

36911. MNXR101251_c11
   MNXM3 + MNXM142 → MNXM1 + MNXM40333 + MNXM1492  (cytosol_11)
   Genes: HRD57_12025

36912. MNXR104833_c11
   MNXM142 → MNXM29 + MNXM75  (cytosol_11)
   Genes: HRD57_11540

36913. MNXR100450_c11
   MNXM3 + MNXM29 + MNXM735669 → MNXM1 + MNXM40333 + MNXM9 + MNXM490899  (cytosol_11)
   Genes: HRD57_01175

36914. MNXR100097_c11
   MNXM8 + 2 MNXM490899 → MNXM1 + MNXM10 + MNXM729383  (cytosol_11)
   Genes: HRD57_08155

36915. MNXR146810_c11
   MNXM736417 + MNXM490899 → MNXM726277  (cytosol_11)

36916. MNXR146810_c11_r
   MNXM726277 → MNXM736417 + MNXM490899  (cytosol_11)

36917. MNXR188732_c11_r
   MNXM9 + MNXM1104207 → MNXM761 + MNXM1103205  (cytosol_11)
   Genes: HRD57_00770

36918. MNXR111790_c11_r
   MNXM9 + MNXM6921 → MNXM1103205 + MNXM1993  (cytosol_11)
   Genes: HRD57_00770

36919. MNXR190472_c11
   MNXM1104453 + MNXM1993 → MNXM11 + MNXM6123  (cytosol_11)
   Genes: HRD57_05760

36920. MNXR111786_c11_r
   MNXM1993 + MNXM5554 → MNXM9 + MNXM6908  (cytosol_11)
   Genes: HRD57_00770

36921. MNXR150189_c11_r
   MNXM9 + MNXM6122 → MNXM1108138 + MNXM1993  (cytosol_11)
   Genes: HRD57_00770

36922. MNXR137710_c11_r
   MNXM9 + MNXM3288 → MNXM101100  (cytosol_11)

36923. MNXR137710_c11
   MNXM101100 → MNXM9 + MNXM3288  (cytosol_11)

36924. MNXR137709_c11_r
   MNXM101100 → MNXM11919  (cytosol_11)

36925. MNXR137709_c11
   MNXM11919 → MNXM101100  (cytosol_11)

36926. MNXR145098_c11
   MNXM3 + MNXM29 + MNXM90340 → MNXM1 + MNXM11 + MNXM728294 + MNXM741183  (cytosol_11)
   Genes: HRD57_07370 and HRD57_07365

36927. MNXR137145_c11_r
   MNXM29 + MNXM1107821 → H2O + MNXM8664  (cytosol_11)
   Genes: HRD57_02725

36928. MNXR137145_c11
   H2O + MNXM8664 → MNXM29 + MNXM1107821  (cytosol_11)
   Genes: HRD57_02725

36929. MNXR154646_c11_r
   MNXM29 + MNXM1108206 → H2O + MNXM731368  (cytosol_11)
   Genes: HRD57_02725

36930. MNXR154646_c11
   H2O + MNXM731368 → MNXM29 + MNXM1108206  (cytosol_11)
   Genes: HRD57_02725

36931. MNXR153042_c11
   MNXM3 + MNXM1108206 + MNXM90752 → MNXM1 + MNXM11 + MNXM728294 + MNXM730168  (cytosol_11)
   Genes: HRD57_11285

36932. MNXR96097_c11_r
   MNXM1108206 → MNXM974  (cytosol_11)
   Genes: HRD57_05190

36933. MNXR96097_c11
   MNXM974 → MNXM1108206  (cytosol_11)
   Genes: HRD57_05190

36934. MNXR154653_c11_r
   MNXM29 + MNXM37 → H2O + MNXM1093059  (cytosol_11)
   Genes: HRD57_02725

36935. MNXR154653_c11
   H2O + MNXM1093059 → MNXM29 + MNXM37  (cytosol_11)
   Genes: HRD57_02725

36936. MNXR137140_c11_r
   MNXM741173 + MNXM29 → H2O + MNXM8667  (cytosol_11)
   Genes: HRD57_02725

36937. MNXR137140_c11
   H2O + MNXM8667 → MNXM741173 + MNXM29  (cytosol_11)
   Genes: HRD57_02725

36938. MNXR154657_c11_r
   MNXM29 + MNXM738804 → H2O + MNXM1093061  (cytosol_11)
   Genes: HRD57_02725

36939. MNXR154657_c11
   H2O + MNXM1093061 → MNXM29 + MNXM738804  (cytosol_11)
   Genes: HRD57_02725

36940. MNXR188117_c11_r
   H2O + MNXM29 + MNXM1102150 → MNXM1103936 + MNXM737787  (cytosol_11)
   Genes: HRD57_11540

36941. MNXR104361_c11_r
   MNXM29 + MNXM392 → MNXM69 + MNXM737787  (cytosol_11)

36942. MNXR101474_c11
   H2O + MNXM738804 → MNXM159 + MNXM729302 + MNXM652  (cytosol_11)
   Genes: HRD57_01980

36943. MNXR104383_c11
   MNXM652 + MNXM820 → MNXM1 + MNXM25 + MNXM738804  (cytosol_11)
   Genes: HRD57_01980

36944. MNXR112155_c11
   MNXM738804 → MNXM652 + MNXM1454  (cytosol_11)
   Genes: HRD57_01980

36945. MNXR112155_c11_r
   MNXM652 + MNXM1454 → MNXM738804  (cytosol_11)
   Genes: HRD57_01980

36946. MNXR95862_c11_r
   MNXM244 + MNXM741173 → MNXM144 + MNXM20  (cytosol_11)

36947. MNXR95904_c11_r
   MNXM741173 + MNXM1410 → MNXM20 + MNXM792  (cytosol_11)

36948. MNXR100288_c11_r
   MNXM741173 → MNXM331  (cytosol_11)
   Genes: HRD57_05435

36949. MNXR146663_c11
   MNXM3 + MNXM331 + MNXM732162 → MNXM1 + MNXM40333 + MNXM9 + MNXM741612  (cytosol_11)
   Genes: HRD57_02815

36950. MNXR155472_c11_r
   MNXM421 + MNXM331 → H2O + MNXM1 + MNXM1092497  (cytosol_11)

36951. MNXR190926_c11_r
   MNXM916 + MNXM331 → MNXM20 + MNXM1104802  (cytosol_11)

36952. MNXR190730_c11_r
   MNXM1103447 + MNXM741173 → MNXM20 + MNXM728337  (cytosol_11)
   Genes: HRD57_01830

36953. MNXR136554_c11_r
   MNXM728337 + MNXM315 → MNXM1103447 + MNXM741553  (cytosol_11)
   Genes: HRD57_02925

36954. MNXR151407_c11_r
   MNXM730221 + MNXM741553 → MNXM741664 + MNXM315  (cytosol_11)
   Genes: HRD57_02925

36955. MNXR95440_c11_r
   MNXM741173 + MNXM1458 → MNXM37 + MNXM337  (cytosol_11)
   Genes: HRD57_01675

36956. MNXR95440_c11
   MNXM37 + MNXM337 → MNXM741173 + MNXM1458  (cytosol_11)
   Genes: HRD57_01675

36957. MNXR188249_c11
   MNXM37 + MNXM1408 → MNXM1 + MNXM741173 + MNXM1103365 + MNXM1422  (cytosol_11)

36958. MNXR100813_c11
   MNXM1422 → H2O + MNXM1456  (cytosol_11)

36959. MNXR100030_c11
   H2O + MNXM37 → MNXM741173 + MNXM729302  (cytosol_11)
   Genes: HRD57_05745 and HRD57_05750

36960. MNXR190938_c11
   H2O + MNXM3 + MNXM37 + MNXM1103300 → 2 MNXM1 + MNXM11 + MNXM728294 + MNXM8 + MNXM741173  (cytosol_11)
   Genes: HRD57_04500

36961. MNXR101882_c11
   MNXM3 + MNXM8 → MNXM1 + MNXM5 + MNXM40333  (cytosol_11)
   Genes: HRD57_02445

36962. MNXR188483_c11
   MNXM8 + MNXM1103553 → MNXM1 + MNXM5 + MNXM1103285  (cytosol_11)
   Genes: HRD57_02445

36963. MNXR102527_c11
   MNXM8 + MNXM727604 → MNXM1 + MNXM10 + MNXM541  (cytosol_11)
   Genes: HRD57_05895 or HRD57_06840 or HRD57_10870

36964. MNXR146204_c11
   MNXM8 + MNXM736788 → MNXM1 + MNXM10 + MNXM736874  (cytosol_11)
   Genes: HRD57_05795

36965. MNXR189856_c11
   MNXM8 + MNXM736685 → MNXM1 + MNXM10 + MNXM1105810  (cytosol_11)
   Genes: HRD57_04635 or HRD57_11850 or HRD57_09340

36966. MNXR103402_c11
   MNXM8 + MNXM142 → MNXM1 + MNXM10 + MNXM114087  (cytosol_11)
   Genes: HRD57_04635

36967. MNXR106430_c11
   H2O + MNXM8 + MNXM310 → 2 MNXM1 + MNXM10 + MNXM23  (cytosol_11)
   Genes: HRD57_09705

36968. MNXR103352_c11
   H2O + MNXM8 + MNXM1093051 → 2 MNXM1 + MNXM10 + MNXM741173  (cytosol_11)
   Genes: HRD57_09705

36969. MNXR102301_c11
   2 H2O + MNXM8 + MNXM1105060 → MNXM1 + MNXM10 + MNXM741173  (cytosol_11)
   Genes: HRD57_09705

36970. MNXR100782_c11
   MNXM8 + MNXM89661 → MNXM10 + MNXM20 + MNXM13  (cytosol_11)
   Genes: HRD57_00415

36971. MNXR107239_c11
   MNXM8 + MNXM984 → MNXM10 + MNXM13 + MNXM263  (cytosol_11)
   Genes: HRD57_00415

36972. MNXR145020_c11
   2 H2O + MNXM8 + MNXM1105901 → 3 MNXM1 + MNXM10 + MNXM1107695  (cytosol_11)
   Genes: HRD57_09705

36973. MNXR104876_c11
   H2O + MNXM8 + MNXM940 → 2 MNXM1 + MNXM10 + MNXM738927  (cytosol_11)
   Genes: HRD57_09705

36974. MNXR105358_c11
   H2O + MNXM8 + MNXM305 → 2 MNXM1 + MNXM10 + MNXM1572  (cytosol_11)
   Genes: HRD57_09705

36975. MNXR109412_c11
   H2O + MNXM8 + MNXM2992 → 2 MNXM1 + MNXM10 + MNXM1103496  (cytosol_11)
   Genes: HRD57_09705

36976. MNXR105208_c11
   H2O + MNXM8 + MNXM754 → 2 MNXM1 + MNXM10 + MNXM982  (cytosol_11)
   Genes: HRD57_09705

36977. MNXR110812_c11
   MNXM8 + MNXM5666 → 2 MNXM1 + MNXM10 + MNXM3108  (cytosol_11)
   Genes: HRD57_09705

36978. MNXR114986_c11
   2 H2O + MNXM8 + MNXM1880 → 2 MNXM1 + MNXM10 + MNXM192  (cytosol_11)
   Genes: HRD57_09705

36979. MNXR101898_c11
   MNXM738702 + MNXM8 → MNXM5 + MNXM10  (cytosol_11)

36980. MNXR95709_c11_r
   MNXM8 + MNXM89612 → MNXM1 + MNXM10 + MNXM435  (cytosol_11)
   Genes: HRD57_08020

36981. MNXR146589_c11
   MNXM3 + MNXM435 → MNXM1 + MNXM40333 + MNXM739946  (cytosol_11)
   Genes: HRD57_09555 or HRD57_11075

36982. MNXR153401_c11_r
   MNXM75 + MNXM739946 → MNXM732594  (cytosol_11)
   Genes: HRD57_00775 or HRD57_09250

36983. MNXR153401_c11
   MNXM732594 → MNXM75 + MNXM739946  (cytosol_11)
   Genes: HRD57_00775 or HRD57_09250

36984. MNXR153519_c11_r
   MNXM77 + MNXM739946 → MNXM1106095  (cytosol_11)

36985. MNXR146101_c11_r
   MNXM732594 → MNXM1108138  (cytosol_11)
   Genes: HRD57_09245

36986. MNXR99876_c11_r
   MNXM8 + MNXM66 → MNXM1 + MNXM10 + MNXM77  (cytosol_11)
   Genes: HRD57_07550

36987. MNXR153527_c11_r
   MNXM732880 + MNXM77 → MNXM731750  (cytosol_11)
   Genes: HRD57_10070

36988. MNXR153527_c11
   MNXM731750 → MNXM732880 + MNXM77  (cytosol_11)
   Genes: HRD57_10070

36989. MNXR146574_c11_r
   MNXM77 → MNXM739946  (cytosol_11)
   Genes: HRD57_07815

36990. MNXR95107_c11
   H2O + MNXM3 + MNXM37 + MNXM6955 → 3 MNXM1 + MNXM11 + MNXM728294 + MNXM741173 + MNXM5574  (cytosol_11)
   Genes: HRD57_00750

36991. MNXR101977_c11
   H2O + MNXM216 → MNXM729302 + MNXM274  (cytosol_11)
   Genes: HRD57_11870

36992. MNXR191073_c11
   MNXM1104787 → MNXM435 + MNXM77  (cytosol_11)
   Genes: HRD57_03830

36993. MNXR147510_c11
   MNXM3 + MNXM1104787 → MNXM1 + MNXM40333 + MNXM1106095  (cytosol_11)
   Genes: HRD57_04645

36994. MNXR153392_c11
   MNXM3 + MNXM733934 → MNXM40333 + MNXM9 + MNXM13 + MNXM83  (cytosol_11)
   Genes: HRD57_11375

36995. MNXR160189_c11
   MNXM83 + MNXM731636 → MNXM11 + MNXM811  (cytosol_11)

36996. MNXR195401_c11
   7 MNXM83 + MNXM1102546 → 7 MNXM1 + 7 MNXM11 + MNXM1137674  (cytosol_11)
   Genes: HRD57_08420

36997. MNXR195399_c11
   H2O + MNXM1137674 → 2 MNXM1 + MNXM9 + MNXM733032  (cytosol_11)
   Genes: HRD57_00405

36998. MNXR112252_c11
   MNXM83 + MNXM7287 → 3 MNXM1 + MNXM11 + MNXM731628  (cytosol_11)
   Genes: HRD57_08420

36999. MNXR110952_c11
   MNXM83 + MNXM731628 → MNXM1 + MNXM11 + MNXM1137674  (cytosol_11)
   Genes: HRD57_08420

37000. MNXR112251_c11
   MNXM83 + MNXM7288 → MNXM1 + MNXM11 + MNXM7287  (cytosol_11)
   Genes: HRD57_08420

37001. MNXR112250_c11
   MNXM83 + MNXM7285 → MNXM1 + MNXM11 + MNXM7288  (cytosol_11)
   Genes: HRD57_08420

37002. MNXR112249_c11
   MNXM83 + MNXM7286 → MNXM1 + MNXM11 + MNXM7285  (cytosol_11)
   Genes: HRD57_08420

37003. MNXR151238_c11
   MNXM3 + MNXM731178 → MNXM1 + MNXM40333 + MNXM732594  (cytosol_11)
   Genes: HRD57_09635

37004. MNXR191954_c11
   MNXM3 + MNXM1105027 → MNXM1 + MNXM40333 + MNXM1105855  (cytosol_11)
   Genes: HRD57_09065

37005. MNXR100348_c11
   MNXM3 + MNXM89612 → MNXM1 + MNXM40333 + MNXM66  (cytosol_11)
   Genes: HRD57_07185

37006. MNXR99879_c11
   MNXM12236 + MNXM66 → MNXM12233 + MNXM77  (cytosol_11)
   Genes: HRD57_07180

37007. MNXR188649_c11
   MNXM4507 + MNXM66 → MNXM1 + MNXM1103302 + MNXM5266  (cytosol_11)

37008. MNXR102590_c11
   MNXM736328 + MNXM66 → MNXM1 + MNXM1103302 + MNXM5272  (cytosol_11)

37009. MNXR102591_c11
   MNXM736325 + MNXM66 → MNXM1 + MNXM1103302 + MNXM5271  (cytosol_11)

37010. MNXR135017_c11
   MNXM12236 + MNXM66 → MNXM77 + MNXM89812  (cytosol_11)
   Genes: HRD57_07180

37011. MNXR99880_c11
   MNXM232 + MNXM66 → MNXM191 + MNXM77  (cytosol_11)
   Genes: HRD57_07180

37012. MNXR99881_c11
   MNXM509 + MNXM66 → MNXM223 + MNXM77  (cytosol_11)
   Genes: HRD57_07180

37013. MNXR99882_c11
   MNXM2178 + MNXM66 → MNXM77 + MNXM558  (cytosol_11)
   Genes: HRD57_07180

37014. MNXR190670_c11
   MNXM1102072 + MNXM558 → MNXM1 + MNXM1102167 + MNXM223  (cytosol_11)
   Genes: HRD57_01940

37015. MNXR137661_c11
   MNXM66 + MNXM1755 → MNXM77 + MNXM1843  (cytosol_11)
   Genes: HRD57_07180

37016. MNXR144907_c11
   MNXM66 + MNXM723089 → MNXM77 + MNXM13204  (cytosol_11)
   Genes: HRD57_07180

37017. MNXR137892_c11
   MNXM66 + MNXM740100 → MNXM376 + MNXM77  (cytosol_11)
   Genes: HRD57_07180

37018. MNXR135825_c11
   MNXM66 + MNXM726235 → MNXM740696 + MNXM1103432  (cytosol_11)
   Genes: HRD57_08290 and HRD57_01135

37019. MNXR188173_c11
   MNXM3 + MNXM1103553 → MNXM1 + MNXM728294 + MNXM1561  (cytosol_11)
   Genes: HRD57_01525

37020. MNXR188101_c11
   H2O + MNXM1561 → MNXM11 + MNXM1103553  (cytosol_11)

37021. MNXR189648_c11
   MNXM1103553 → MNXM11 + MNXM731192  (cytosol_11)
   Genes: HRD57_03105 or HRD57_04450

37022. MNXR189614_c11
   H2O + MNXM731192 → MNXM1 + MNXM1101285  (cytosol_11)
   Genes: HRD57_07870

37023. MNXR189588_c11
   MNXM1103553 + MNXM1104899 → MNXM1 + MNXM1103285 + MNXM1104391  (cytosol_11)
   Genes: HRD57_12085

37024. MNXR188391_c11
   MNXM1103553 + MNXM1105057 → MNXM1 + MNXM1103285 + MNXM738283  (cytosol_11)
   Genes: HRD57_11370

37025. MNXR146087_c11
   MNXM3 + MNXM738283 → MNXM40333 + MNXM733934  (cytosol_11)
   Genes: HRD57_11380

37026. MNXR188537_c11
   H2O + MNXM1103553 → MNXM1 + MNXM9 + MNXM1103285  (cytosol_11)
   Genes: HRD57_00845 or HRD57_03740 or (HRD57_00845 and HRD57_00850 and HRD57_06250)

37027. MNXR146342_c11
   MNXM741334 + MNXM1103553 → H2O + MNXM729076 + MNXM344  (cytosol_11)
   Genes: HRD57_02625 or HRD57_04520 or (HRD57_02620 and HRD57_02625)

37028. MNXR190906_c11
   MNXM1103104 + MNXM344 → MNXM1 + MNXM1104823 + MNXM436  (cytosol_11)
   Genes: HRD57_11500

37029. MNXR190904_c11
   MNXM1104207 + MNXM344 → MNXM1 + MNXM1103302 + MNXM436  (cytosol_11)
   Genes: HRD57_11500

37030. MNXR188988_c11
   MNXM1103553 + MNXM1103104 → MNXM1 + MNXM1103285 + MNXM1104823  (cytosol_11)
   Genes: HRD57_11500

37031. MNXR100611_c11
   MNXM3 + MNXM962 → MNXM1 + MNXM40333 + MNXM960  (cytosol_11)
   Genes: HRD57_01970 or HRD57_12095

37032. MNXR152967_c11
   MNXM3 + MNXM1105842 → MNXM1 + MNXM40333 + MNXM1105857  (cytosol_11)
   Genes: HRD57_09065

37033. MNXR191977_c11
   MNXM1105857 → MNXM1107898  (cytosol_11)
   Genes: HRD57_11615

37034. MNXR191977_c11_r
   MNXM1107898 → MNXM1105857  (cytosol_11)
   Genes: HRD57_11615

37035. MNXR145650_c11
   H2O + MNXM1105857 → MNXM9 + MNXM1105842  (cytosol_11)
   Genes: HRD57_01150

37036. MNXR145703_c11_r
   MNXM1105857 → MNXM1106057  (cytosol_11)
   Genes: HRD57_07460

37037. MNXR145703_c11
   MNXM1106057 → MNXM1105857  (cytosol_11)
   Genes: HRD57_07460

37038. MNXR191975_c11_r
   MNXM1107898 → MNXM1105858  (cytosol_11)
   Genes: HRD57_03145 or HRD57_09860

37039. MNXR145972_c11_r
   MNXM1107898 → MNXM1105855  (cytosol_11)
   Genes: HRD57_03145

37040. MNXR191976_c11_r
   MNXM1107898 → MNXM1105856  (cytosol_11)
   Genes: HRD57_03145

37041. MNXR109496_c11_r
   MNXM1107898 → MNXM1659  (cytosol_11)
   Genes: HRD57_08065

37042. MNXR109496_c11
   MNXM1659 → MNXM1107898  (cytosol_11)
   Genes: HRD57_08065

37043. MNXR100737_c11
   MNXM3 + MNXM353 → MNXM1 + MNXM40333 + MNXM1334  (cytosol_11)
   Genes: HRD57_07440

37044. MNXR104846_c11
   H2O + MNXM1334 → MNXM9 + MNXM142  (cytosol_11)
   Genes: HRD57_06225

37045. MNXR102639_c11
   MNXM732923 + MNXM1334 → MNXM9 + MNXM731932  (cytosol_11)
   Genes: HRD57_01980

37046. MNXR104317_c11_r
   H2O + MNXM731932 → MNXM737787 + MNXM733066  (cytosol_11)
   Genes: HRD57_01975

37047. MNXR112794_c11
   MNXM733156 + MNXM733066 → MNXM1103841 + MNXM1676  (cytosol_11)

37048. MNXR191997_c11
   MNXM3 + MNXM729972 → MNXM1 + MNXM40333 + MNXM1103415  (cytosol_11)

37049. MNXR188460_c11
   MNXM1103415 → MNXM737603  (cytosol_11)

37050. MNXR125830_c11
   MNXM737603 → H2O + MNXM162358  (cytosol_11)

37051. MNXR126089_c11
   H2O + MNXM162358 → MNXM9 + MNXM494  (cytosol_11)

37052. MNXR95227_c11
   MNXM735438 + MNXM494 → MNXM1 + MNXM276 + MNXM39  (cytosol_11)

37053. MNXR188460_c11_r
   MNXM737603 → MNXM1103415  (cytosol_11)

37054. MNXR153054_c11
   H2O + MNXM3 → MNXM1 + MNXM40333 + MNXM9  (cytosol_11)
   Genes: HRD57_05305

37055. MNXR103050_c11
   MNXM3 + MNXM734864 → MNXM1 + MNXM40333 + MNXM735771  (cytosol_11)
   Genes: HRD57_00755

37056. MNXR188696_c11
   MNXM738068 + MNXM1103718 + MNXM735771 → MNXM1 + MNXM11 + MNXM1103302 + MNXM730898  (cytosol_11)
   Genes: HRD57_08030 or HRD57_08025

37057. MNXR103120_c11
   MNXM3 + MNXM738068 + MNXM735771 → MNXM1 + MNXM11 + MNXM728294 + MNXM730898  (cytosol_11)
   Genes: HRD57_08030

37058. MNXR103362_c11
   MNXM3 + MNXM419 → MNXM1 + MNXM40333 + MNXM454  (cytosol_11)

37059. MNXR102440_c11
   H2O + MNXM454 → MNXM9 + MNXM419  (cytosol_11)
   Genes: HRD57_01240

37060. MNXR146241_c11
   MNXM3 + MNXM735691 → MNXM1 + MNXM40333 + MNXM901  (cytosol_11)
   Genes: HRD57_10050

37061. MNXR146338_c11
   MNXM3 + MNXM741334 → H2O + MNXM729076 + MNXM286  (cytosol_11)
   Genes: HRD57_02625 or HRD57_04520 or (HRD57_02620 and HRD57_02625)

37062. MNXR190882_c11
   MNXM286 + MNXM1104207 → MNXM1 + MNXM735047 + MNXM1103302  (cytosol_11)
   Genes: HRD57_11500

37063. MNXR190884_c11
   MNXM286 + MNXM1103104 → MNXM1 + MNXM735047 + MNXM1104823  (cytosol_11)
   Genes: HRD57_11500

37064. MNXR104664_c11
   MNXM3 + MNXM11293 → 3 MNXM1 + MNXM40333 + MNXM1103932  (cytosol_11)
   Genes: HRD57_04645

37065. MNXR104858_c11
   MNXM3 + MNXM738068 + MNXM622 + MNXM76 → H2O + MNXM1 + MNXM11 + MNXM728294 + MNXM1105732 + MNXM13 + MNXM960 + MNXM107505  (cytosol_11)
   Genes: HRD57_01610 or HRD57_01970

37066. MNXR192610_c11
   MNXM3 + MNXM270 → MNXM1 + MNXM40333 + MNXM1105928  (cytosol_11)
   Genes: HRD57_05265

37067. MNXR192637_c11
   H2O + MNXM1105928 → MNXM9 + MNXM270  (cytosol_11)
   Genes: HRD57_06195

37068. MNXR106668_c11
   MNXM3 + MNXM729613 → MNXM1 + MNXM40333 + MNXM1107898  (cytosol_11)

37069. MNXR96702_c11
   MNXM3 + MNXM90 → MNXM1 + MNXM40333 + MNXM229  (cytosol_11)
   Genes: HRD57_01450

37070. MNXR106966_c11
   MNXM3 + MNXM742 → MNXM40333 + MNXM138  (cytosol_11)
   Genes: HRD57_09265

37071. MNXR107081_c11
   MNXM3 + MNXM1105026 → MNXM1 + MNXM40333 + MNXM1105856  (cytosol_11)
   Genes: HRD57_08545

37072. MNXR151239_c11
   MNXM3 + MNXM731177 → MNXM1 + MNXM40333 + MNXM732594  (cytosol_11)
   Genes: HRD57_09635

37073. MNXR95885_c11
   MNXM3 + MNXM727034 → MNXM1 + MNXM40333 + MNXM373  (cytosol_11)
   Genes: HRD57_00755

37074. MNXR153525_c11
   MNXM3 + MNXM1101253 → MNXM1 + MNXM40333 + MNXM731750  (cytosol_11)
   Genes: HRD57_10050

37075. MNXR95866_c11
   MNXM3 + MNXM3059 → MNXM1 + MNXM40333 + MNXM730898  (cytosol_11)
   Genes: HRD57_00755

37076. MNXR151761_c11
   MNXM3 + MNXM1104679 + MNXM739165 → MNXM1 + MNXM40333 + MNXM9 + MNXM740296  (cytosol_11)

37077. MNXR147576_c11
   MNXM3 + MNXM738571 → MNXM40333 + MNXM1107828  (cytosol_11)
   Genes: HRD57_06105

37078. MNXR146618_c11
   MNXM3 + MNXM76 + MNXM90668 → MNXM1 + MNXM11 + MNXM728294 + MNXM741216  (cytosol_11)
   Genes: HRD57_07505

37079. MNXR153113_c11
   MNXM3 + MNXM60 + MNXM96075 → MNXM1 + MNXM40333 + MNXM9 + MNXM738259  (cytosol_11)
   Genes: HRD57_06400 or HRD57_08260

37080. MNXR145439_c11
   MNXM3 + MNXM729132 → MNXM11 + MNXM732889  (cytosol_11)
   Genes: HRD57_02630

37081. MNXR150070_c11
   MNXM732889 + MNXM91491 → 2 MNXM1 + MNXM728294 + MNXM741254  (cytosol_11)
   Genes: HRD57_02630

37082. MNXR97091_c11
   MNXM4939 + MNXM3 → MNXM40333 + MNXM90509  (cytosol_11)
   Genes: HRD57_06105

37083. MNXR135766_c11
   MNXM2902 + MNXM3 → MNXM40333 + MNXM737416  (cytosol_11)
   Genes: HRD57_06105

37084. MNXR97093_c11
   MNXM4940 + MNXM3 → MNXM40333 + MNXM90512  (cytosol_11)
   Genes: HRD57_06105

37085. MNXR135768_c11
   MNXM3132 + MNXM3 → MNXM40333 + MNXM731669  (cytosol_11)
   Genes: HRD57_06105

37086. MNXR97097_c11
   MNXM3774 + MNXM3 → MNXM40333 + MNXM90510  (cytosol_11)
   Genes: HRD57_06105

37087. MNXR135770_c11
   MNXM4217 + MNXM3 → MNXM40333 + MNXM737491  (cytosol_11)
   Genes: HRD57_06105

37088. MNXR191201_c11
   MNXM234 + MNXM1107623 + MNXM1102150 → MNXM1 + MNXM1103936 + MNXM257 + MNXM1105928  (cytosol_11)
   Genes: HRD57_06780

37089. MNXR190611_c11_r
   MNXM1105760 + MNXM123 → H2O + MNXM1102167  (cytosol_11)

37090. MNXR146295_c11_r
   MNXM123 + MNXM1108057 → MNXM731818  (cytosol_11)
   Genes: HRD57_11895

37091. MNXR146295_c11
   MNXM731818 → MNXM123 + MNXM1108057  (cytosol_11)
   Genes: HRD57_11895

37092. MNXR104384_c11
   H2O + MNXM820 → MNXM1 + MNXM159 + MNXM25 + MNXM729302  (cytosol_11)
   Genes: HRD57_01980

37093. MNXR147683_c11_r
   MNXM738068 + MNXM820 → MNXM1 + MNXM25 + MNXM729663  (cytosol_11)
   Genes: HRD57_01980

37094. MNXR151505_c11
   H2O + MNXM729663 → MNXM23 + MNXM729302 + MNXM123  (cytosol_11)
   Genes: HRD57_01980 or HRD57_09005

37095. MNXR147209_c11_r
   H2O + MNXM729663 → MNXM123 + MNXM737787  (cytosol_11)
   Genes: HRD57_01975

37096. MNXR192383_c11_r
   MNXM168 + MNXM1108220 → H2O + MNXM1103313  (cytosol_11)
   Genes: HRD57_01590

37097. MNXR192383_c11
   H2O + MNXM1103313 → MNXM168 + MNXM1108220  (cytosol_11)
   Genes: HRD57_01590

37098. MNXR152705_c11_r
   MNXM168 + MNXM736136 → H2O + MNXM1103313  (cytosol_11)
   Genes: HRD57_01590

37099. MNXR152705_c11
   H2O + MNXM1103313 → MNXM168 + MNXM736136  (cytosol_11)
   Genes: HRD57_01590

37100. MNXR173173_c11_r
   MNXM168 + MNXM3548 → H2O + MNXM1105760  (cytosol_11)
   Genes: HRD57_01590

37101. MNXR173173_c11
   H2O + MNXM1105760 → MNXM168 + MNXM3548  (cytosol_11)
   Genes: HRD57_01590

37102. MNXR145639_c11_r
   MNXM1093344 + MNXM1106065 → MNXM9 + MNXM1104130  (cytosol_11)

37103. MNXR145626_c11
   H2O + MNXM1104130 → MNXM1137670 + MNXM1093344  (cytosol_11)
   Genes: HRD57_04795

37104. MNXR192634_c11_r
   MNXM1105762 + MNXM1104459 → MNXM1105936 + MNXM1104535  (cytosol_11)

37105. MNXR192659_c11
   MNXM737340 + MNXM1105762 → MNXM25 + MNXM1105936  (cytosol_11)
   Genes: HRD57_01885

37106. MNXR151353_c11
   H2O + MNXM729216 → MNXM1105999 + MNXM731834  (cytosol_11)
   Genes: HRD57_00160

37107. MNXR96994_c11
   H2O + MNXM738068 → MNXM1 + MNXM23 + MNXM729302 + MNXM124865  (cytosol_11)
   Genes: HRD57_01980 or HRD57_09005

37108. MNXR134353_c11
   MNXM738068 + MNXM739517 → MNXM1 + MNXM26 + MNXM729663  (cytosol_11)
   Genes: HRD57_01980

37109. MNXR173359_c11_r
   MNXM26 + MNXM3159 → MNXM1 + MNXM1104266 + MNXM733231  (cytosol_11)
   Genes: HRD57_09705

37110. MNXR147877_c11
   MNXM738068 + MNXM727657 → MNXM1 + MNXM124865 + MNXM1105116  (cytosol_11)
   Genes: HRD57_01960

37111. MNXR177585_c11
   MNXM738068 + MNXM683581 → MNXM1105732 + MNXM683582  (cytosol_11)
   Genes: HRD57_01800

37112. MNXR177586_c11
   2 MNXM169 + MNXM683582 + MNXM8251 → MNXM728294 + 2 MNXM178 + MNXM683581 + MNXM730271  (cytosol_11)
   Genes: HRD57_01800

37113. MNXR96986_c11_r
   H2O + MNXM738068 → MNXM1 + MNXM124865 + MNXM737787  (cytosol_11)
   Genes: HRD57_01975

37114. MNXR97809_c11
   H2O + MNXM394 → MNXM1 + MNXM11 + MNXM257  (cytosol_11)
   Genes: HRD57_08115

37115. MNXR190948_c11
   MNXM1104207 + MNXM394 → MNXM1 + MNXM1103302 + MNXM152  (cytosol_11)
   Genes: HRD57_11500

37116. MNXR190950_c11
   MNXM1103104 + MNXM394 → MNXM1 + MNXM1104823 + MNXM152  (cytosol_11)
   Genes: HRD57_11500

37117. MNXR104254_c11
   MNXM1107623 + 2 MNXM146231 → 4 MNXM1 + MNXM1105927 + 2 MNXM726711 + 2 MNXM145924  (cytosol_11)

37118. MNXR106738_c11
   MNXM738702 + MNXM5925 → MNXM5 + MNXM738068 + MNXM490899  (cytosol_11)
   Genes: HRD57_11115

37119. MNXR152628_c11_r
   H2O + MNXM728711 → MNXM733097  (cytosol_11)
   Genes: HRD57_08280 or HRD57_05465

37120. MNXR152628_c11
   MNXM733097 → H2O + MNXM728711  (cytosol_11)
   Genes: HRD57_08280 or HRD57_05465

37121. MNXR135327_c11
   MNXM733097 → H2O + MNXM8061  (cytosol_11)
   Genes: HRD57_05465

37122. MNXR135327_c11_r
   H2O + MNXM8061 → MNXM733097  (cytosol_11)
   Genes: HRD57_05465

37123. MNXR173316_c11
   MNXM727657 + MNXM2112 → MNXM1 + MNXM124865 + MNXM1105116  (cytosol_11)
   Genes: HRD57_01960

37124. MNXR97143_c11_r
   MNXM529 → MNXM644  (cytosol_11)
   Genes: HRD57_02255

37125. MNXR97143_c11
   MNXM644 → MNXM529  (cytosol_11)
   Genes: HRD57_02255

37126. MNXR153009_c11
   MNXM734859 → MNXM735691  (cytosol_11)
   Genes: HRD57_10040

37127. MNXR153009_c11_r
   MNXM735691 → MNXM734859  (cytosol_11)
   Genes: HRD57_10040

37128. MNXR189046_c11
   MNXM1101474 + MNXM733314 → MNXM1 + MNXM507505 + MNXM1102128  (cytosol_11)
   Genes: HRD57_03215

37129. MNXR134292_c11
   MNXM1103428 + MNXM733314 → MNXM1 + MNXM1104559 + MNXM507505  (cytosol_11)
   Genes: HRD57_03215

37130. MNXR146573_c11_r
   MNXM739945 → MNXM77  (cytosol_11)
   Genes: HRD57_03820 or HRD57_07815

37131. MNXR97418_c11
   MNXM232 + MNXM252 → MNXM191 + MNXM235  (cytosol_11)
   Genes: HRD57_02210 and HRD57_06000

37132. MNXR97421_c11
   MNXM509 + MNXM252 → MNXM223 + MNXM235  (cytosol_11)
   Genes: HRD57_02210 and HRD57_06000

37133. MNXR122713_c11
   MNXM1102072 + MNXM8527 → MNXM1 + MNXM1102167 + MNXM7517  (cytosol_11)
   Genes: HRD57_01940

37134. MNXR95377_c11
   H2O + MNXM817 → MNXM26 + MNXM741175  (cytosol_11)
   Genes: HRD57_02245 or HRD57_04860

37135. MNXR145006_c11
   H2O + MNXM735438 + MNXM731265 → MNXM729302 + MNXM732620 + MNXM1378  (cytosol_11)

37136. MNXR107370_c11
   MNXM684 + MNXM735438 → MNXM1 + MNXM732620 + MNXM748  (cytosol_11)

37137. MNXR102461_c11
   H2O + MNXM735438 + MNXM660 → MNXM729302 + MNXM732620 + MNXM473  (cytosol_11)

37138. MNXR146729_c11
   2 H2O + MNXM735438 + MNXM1105965 → MNXM732620 + MNXM13 + MNXM738834  (cytosol_11)

37139. MNXR95769_c11
   H2O + MNXM738834 → MNXM1 + MNXM584  (cytosol_11)
   Genes: HRD57_10610

37140. MNXR134324_c11
   3 MNXM735438 + 2 MNXM734792 → 3 MNXM732620 + MNXM7176  (cytosol_11)
   Genes: HRD57_05905

37141. MNXR147254_c11
   MNXM735438 + MNXM732791 → MNXM732620 + MNXM730326  (cytosol_11)
   Genes: HRD57_04760 and HRD57_12430

37142. MNXR191237_c11
   4 MNXM735438 + 2 MNXM734792 → 2 MNXM1 + 2 MNXM732620 + 2 MNXM1107908 + MNXM7176  (cytosol_11)
   Genes: HRD57_05905

37143. MNXR153746_c11
   MNXM112 → MNXM1108176  (cytosol_11)
   Genes: HRD57_09625

37144. MNXR153746_c11_r
   MNXM1108176 → MNXM112  (cytosol_11)
   Genes: HRD57_09625

37145. MNXR173148_c11
   MNXM3 + MNXM112 → MNXM1 + MNXM40333 + MNXM1106067  (cytosol_11)
   Genes: HRD57_08530

37146. MNXR152866_c11
   MNXM1094289 + MNXM418 → MNXM1 + MNXM26 + MNXM732926  (cytosol_11)
   Genes: HRD57_01960

37147. MNXR152929_c11
   MNXM1094289 + MNXM418 + MNXM741334 → MNXM1 + MNXM26 + MNXM726339 + MNXM738068 + MNXM729079  (cytosol_11)
   Genes: HRD57_01960

37148. MNXR152863_c11
   MNXM418 + MNXM741486 → MNXM1 + MNXM26 + MNXM732924  (cytosol_11)
   Genes: HRD57_01960

37149. MNXR153724_c11
   H2O + MNXM5116 → MNXM1 + MNXM729302 + MNXM1107945  (cytosol_11)
   Genes: HRD57_11060

37150. MNXR189052_c11
   MNXM1103718 + MNXM1107945 → MNXM1 + MNXM1102191 + MNXM1103932  (cytosol_11)
   Genes: HRD57_03215

37151. MNXR108040_c11
   MNXM1101474 + MNXM1107945 → MNXM1 + MNXM1102128 + MNXM1103932  (cytosol_11)
   Genes: HRD57_03215

37152. MNXR189916_c11
   MNXM1103428 + MNXM1107945 → MNXM1 + MNXM1104559 + MNXM1103932  (cytosol_11)
   Genes: HRD57_03215

37153. MNXR189145_c11_r
   MNXM1107945 → MNXM1103987  (cytosol_11)
   Genes: HRD57_12690 and HRD57_12695

37154. MNXR157513_c11_r
   MNXM1092490 → MNXM1108175  (cytosol_11)

37155. MNXR190986_c11
   H2O + MNXM1106160 → MNXM1 + MNXM108 + MNXM727276  (cytosol_11)
   Genes: HRD57_08245

37156. MNXR192194_c11
   H2O + MNXM1106000 → 2 MNXM1105027  (cytosol_11)
   Genes: HRD57_04900 or HRD57_04905

37157. MNXR107082_c11
   MNXM1105027 → MNXM1105026  (cytosol_11)
   Genes: HRD57_09625

37158. MNXR107082_c11_r
   MNXM1105026 → MNXM1105027  (cytosol_11)
   Genes: HRD57_09625

37159. MNXR157985_c11
   MNXM1105027 → MNXM1137670  (cytosol_11)
   Genes: HRD57_06650

37160. MNXR145720_c11_r
   MNXM1106000 → MNXM1106022  (cytosol_11)

37161. MNXR145720_c11
   MNXM1106022 → MNXM1106000  (cytosol_11)

37162. MNXR145722_c11_r
   MNXM1106022 → MNXM1106002  (cytosol_11)
   Genes: HRD57_04900 or HRD57_04905

37163. MNXR192195_c11
   H2O + MNXM1106002 → 2 MNXM1105027  (cytosol_11)
   Genes: HRD57_04900 or HRD57_04905

37164. MNXR145722_c11
   MNXM1106002 → MNXM1106022  (cytosol_11)
   Genes: HRD57_04900 or HRD57_04905

37165. MNXR150155_c11
   H2O + MNXM728618 → MNXM1 + MNXM740696 + MNXM1043  (cytosol_11)

37166. MNXR148506_c11
   H2O + MNXM726235 → MNXM1 + MNXM402 + MNXM740696  (cytosol_11)
   Genes: HRD57_03595

37167. MNXR190984_c11
   H2O + MNXM1104283 → MNXM1 + MNXM314 + MNXM727276  (cytosol_11)
   Genes: HRD57_08245

37168. MNXR151539_c11_r
   MNXM1101258 → MNXM1104529  (cytosol_11)
   Genes: HRD57_06450

37169. MNXR152761_c11_r
   MNXM729920 → MNXM1105999  (cytosol_11)

37170. MNXR188393_c11
   MNXM1101474 + MNXM1105057 → MNXM1 + MNXM1102128 + MNXM738283  (cytosol_11)
   Genes: HRD57_11370

37171. MNXR99705_c11_r
   MNXM1107192 → H2O + MNXM737340  (cytosol_11)
   Genes: HRD57_01850

37172. MNXR138059_c11_r
   MNXM737340 + MNXM739527 → MNXM722743  (cytosol_11)
   Genes: HRD57_05055

37173. MNXR138059_c11
   MNXM722743 → MNXM737340 + MNXM739527  (cytosol_11)
   Genes: HRD57_05055

37174. MNXR154721_c11
   H2O + MNXM739527 → MNXM729302 + MNXM732471  (cytosol_11)
   Genes: HRD57_12720

37175. MNXR99928_c11_r
   MNXM731056 → MNXM1103987  (cytosol_11)
   Genes: HRD57_12690 and HRD57_12695

37176. MNXR146350_c11
   MNXM741334 + MNXM1101474 → H2O + MNXM729076 + MNXM452  (cytosol_11)
   Genes: HRD57_02625 or HRD57_04520 or (HRD57_02620 and HRD57_02625)

37177. MNXR97822_c11
   H2O + MNXM452 → MNXM1 + MNXM11 + MNXM234  (cytosol_11)
   Genes: HRD57_12255

37178. MNXR190954_c11
   MNXM1103104 + MNXM452 → MNXM1 + MNXM1104823 + MNXM572  (cytosol_11)
   Genes: HRD57_11500

37179. MNXR190952_c11
   MNXM1104207 + MNXM452 → MNXM1 + MNXM1103302 + MNXM572  (cytosol_11)
   Genes: HRD57_11500

37180. MNXR189000_c11
   MNXM1101474 + MNXM1104207 → MNXM1 + MNXM1103302 + MNXM1102128  (cytosol_11)
   Genes: HRD57_11500

37181. MNXR189008_c11
   MNXM1101474 + MNXM1103104 → MNXM1 + MNXM1104823 + MNXM1102128  (cytosol_11)
   Genes: HRD57_11500

37182. MNXR97203_c11
   H2O + MNXM360 → MNXM1 + MNXM11 + MNXM266  (cytosol_11)
   Genes: HRD57_08115